One subsystem of SRR9275404.asm1 (Gibbons-Lab/2021_microbiome_course_data), a genome-scale metabolic model of an organism or community that the file does not name: 4 reactions and 9 genes.
The model file names no subsystems; reactions are grouped by the subsystem or pathway that their identifiers have in BiGG, VMH, KEGG or MetaCyc, so a group may be only a fragment of its pathway.

reaction | equation | compartment | EC | gene rule | PMID
FRD5 | Fumarate + Menaquinol 6 → Menaquinone 6 + Succinate | cytosol | 1.3.99.1 | k141_19_60 | -
2-oxoglutarate synthase (rev) | 2-Oxoglutarate + Coenzyme A + Oxidized ferredoxin → H+ + CO2 + Reduced ferredoxin + Succinyl-CoA | cytosol | 1.2.7.3 | k141_19_191 and k141_19_192 | -
Pyruvate carboxylase | ATP + Bicarbonate + Pyruvate → ADP + H+ + Oxaloacetate + Phosphate | cytosol | 6.4.1.1 | k141_109_15 or k141_109_41 or k141_72_292 or k141_75_9 or (k141_123_1 and k141_72_292) | -
Pyruvate dehydrogenase (dihydrolipoamide dehydrogenase) reversible | Dihydrolipoamide + Nicotinamide adenine dinucleotide → H+ + Lipoamide + Nicotinamide adenine dinucleotide - reduced | cytosol | 1.8.1.4 | k141_19_65 | -

Subsystem: TCA cycle